AGORA2 Acinetobacter baumannii AB 1594 8, a genome-scale metabolic model of Acinetobacter baumannii AB 1594 8: subsystems with one or two reactions

- 1-Hydroxy-2-naphthoate + 2 H+ + NADH + O2 → 1,2-Naphthalenediol + CO2 + H2O + NAD+ in the cytosol. Salicylate hydroxylase (EC 1.14.13.1), encoded by B743_RS0110015.
- H+ + NADH + O2 + Salicylic acid, o-Hydroxybenzoic acid → Catechol + CO2 + H2O + NAD+ in the cytosol. salicylate,NADH:oxygen oxidoreductase (1-hydroxylating, decarboxylating) (EC 1.14.13.1), encoded by B743_RS0110015.
Subsystem: Polycyclic aromatic hydrocarbon degradation

- 3-hydroxypropanoyl-CoA(4-) ⇌ H2O + acryloyl-CoA(4-) in the cytosol. 3-Hydroxypropionyl-CoA hydro-lyase, encoded by B743_RS0112980 or B743_RS0111320 or B743_RS0100525 or B743_RS0114740 or B743_RS0116140 or B743_RS0118425.
Subsystem: Carbon fixation pathways in prokaryotes

- 4-nitrophenyl phosphate(2-) + H2O → H+ + phosphate + 4-Hydroxynitrobenzene, p-Nitrophenol in the cytosol. 4-Nitrophenyl phosphate phosphohydrolase (EC 3.1.3.1, 3.1.3.2, 3.1.3.41), encoded by B743_RS0110845.
Subsystem: Aminobenzoate degradation

- (2-Aminoethyl)phosphonate + Pyruvate → L-alanine + Phosphonoacetaldehyde in the cytosol. 2 aminoethylphosphonate pyruvate transaminase (EC 2.6.1.37), encoded by B743_RS0118395.
Subsystem: Phosphonate and phosphinate metabolism

- dTTP + D-Glucose 1-phosphate + H+ → dTDP-glucose(2-) + Diphosphate in the cytosol. Glucose-1-Phosphate Thymidylyltransferase (EC 2.7.7.24), no gene assigned.
- dTDP-glucose(2-) → dTDP-4-dehydro-6-deoxy-alpha-D-glucose(2-) + H2O in the cytosol. DTDPglucose 4, 6-Dehydratase (EC 4.2.1.46), no gene assigned.
Subsystem: Nucleotide sugar metabolism

- D-Glucose 1-phosphate + H+ + UTP ⇌ Diphosphate + UDPglucose in the cytosol. UTP-Glucose-1-Phosphate Uridylyltransferase (EC 2.7.7.9), encoded by B743_RS0115640.
- UDPglucose ⇌ UDP-D-galactose(2-) in the cytosol. UDPglucose 4-Epimerase (EC 5.1.3.2), encoded by B743_RS0115680 or B743_RS0115625 or B743_RS0112040.
Subsystem: Galactose metabolism

- L-Glutamyl-tRNA(Glu) + H+ + NADPH → L-Glutamate 1-semialdehyde + NADP+ + tRNA (Glu) in the cytosol. glutamyl-tRNA reductase (EC 1.2.1.70), encoded by B743_RS0105795.
- ATP + L-glutamate + tRNA (Glu) → AMP + L-Glutamyl-tRNA(Glu) + Diphosphate in the cytosol. Glutamyl-tRNA synthetase (EC 6.1.1.17), encoded by B743_RS0113385.
Subsystem: tRNA Charging

- CO2 + H2O ⇌ H+ + Bicarbonate in the cytosol. Carboxylic Acid Dissociation (EC 4.2.1.1), encoded by B743_RS0110915 or B743_RS0113520.
Subsystem: Miscellaneous

- H2O + Isochorismate → 2,3-Dihydro-2,3-dihydroxybenzoate + Pyruvate in the cytosol. isochorismatase (EC 3.3.2.1), encoded by B743_RS0109320.
Subsystem: Biosynthesis of siderophore group nonribosomal peptides

- H+ + Indolepyruvate ⇌ CO2 + indol-3-ylacetaldehyde in the cytosol. Indole-3-pyruvate decarboxylase (EC 4.1.1.43, 4.1.1.74), encoded by B743_RS0104940.
Subsystem: Transport, extracellular

- D-Mannose 1-phosphate ⇌ D-Mannose 6-phosphate in the cytosol. Phosphomannomutase (EC 5.4.2.8), encoded by B743_RS0100020 or B743_RS0115620.
- D-Mannose 6-phosphate ⇌ D-Fructose 6-phosphate in the cytosol. Mannose-6-Phosphate Isomerase (EC 5.3.1.8), encoded by B743_RS0114795.
Subsystem: Fructose and mannose metabolism

- H2O + Phosphonoacetaldehyde → Acetaldehyde + phosphate in the cytosol. phosphonoacetaldehyde hydrolase (EC 3.11.1.1), encoded by B743_RS0118400.
Subsystem: Aminophosphonate metabolism

- H2O + Diphosphate → H+ + 2 phosphate in the cytosol. Inorganic Diphosphatase (EC 3.6.1.1), encoded by B743_RS0117510.
Subsystem: Oxidative phosphorylation

- D-Glucose 6-phosphate + UDPglucose → H+ + alpha,alpha-Trehalose 6-phosphate + UDP in the cytosol. alpha,alpha-trehalose-phosphate synthase (UDP-forming) (EC 2.4.1.15), encoded by B743_RS0105950.
- H2O + alpha,alpha-Trehalose 6-phosphate → phosphate + Trehalose in the cytosol. trehalose-phosphatase (EC 3.1.3.12), encoded by B743_RS0105945.
Subsystem: Starch and sucrose metabolism